Microbial metabolism in diverse environments - Thermotoga maritima Tma200
KEGG pathway tmx01120
Organism: Thermotoga maritima Tma200 (Prokaryotes > Bacteria > Thermotogota > Thermotoga)
Genes are placed on KEGG's reference pathway by orthology. The organism may not use every step.
Class: Pathway map

Pentose phosphate pathway (Pentose phosphate cycle) (module M00004, complete in this genome):
1) beta-D-Glucose 6-phosphate <=> D-Glucono-1,5-lactone 6-phosphate. beta-D-Glucose 6-phosphate + NADP+ <=> D-Glucono-1,5-lactone 6-phosphate + NADPH + H+ (R02736, EC 1.1.1.363, 1.1.1.49). Catalysed by glucose-6-phosphate 1-dehydrogenase: THMC_1179. Alternatively: beta-D-Glucose 6-phosphate + NAD+ <=> D-Glucono-1,5-lactone 6-phosphate + NADH + H+ (R10907, EC 1.1.1.363). Catalysed by glucose-6-phosphate 1-dehydrogenase: THMC_1179.
2) D-Glucono-1,5-lactone 6-phosphate <=> 6-Phospho-D-gluconate. D-Glucono-1,5-lactone 6-phosphate + H2O <=> 6-Phospho-D-gluconate (R02035, EC 3.1.1.31). Catalysed by 6-phosphogluconolactonase: THMC_1178.
3) 6-Phospho-D-gluconate <=> D-Ribulose 5-phosphate. 6-Phospho-D-gluconate + NADP+ <=> D-Ribulose 5-phosphate + CO2 + NADPH + H+ (R01528, EC 1.1.1.44). Catalysed by 6-phosphogluconate dehydrogenase: THMC_0444. Alternatively: 6-Phospho-D-gluconate + NAD+ <=> D-Ribulose 5-phosphate + CO2 + NADH + H+ (R10221, EC 1.1.1.343). Catalysed by 6-phosphogluconate dehydrogenase: THMC_0444.
4) D-Ribulose 5-phosphate <=> D-Xylulose 5-phosphate (R01529, EC 5.1.3.1). Catalysed by ribulose-phosphate 3-epimerase: THMC_1760.
5) From the product of step 3: D-Ribulose 5-phosphate <=> D-Ribose 5-phosphate. D-Ribose 5-phosphate <=> D-Ribulose 5-phosphate (R01056, EC 5.3.1.6). Catalysed by ribose 5-phosphate isomerase B: THMC_1102.
6) D-Ribose 5-phosphate + D-Xylulose 5-phosphate <=> Sedoheptulose 7-phosphate + D-Glyceraldehyde 3-phosphate. Sedoheptulose 7-phosphate + D-Glyceraldehyde 3-phosphate <=> D-Ribose 5-phosphate + D-Xylulose 5-phosphate (R01641, EC 2.2.1.1). Catalysed by transketolase: THMC_0976, THMC_0977, THMC_1806.
7) Sedoheptulose 7-phosphate + D-Glyceraldehyde 3-phosphate <=> D-Erythrose 4-phosphate + D-Fructose 6-phosphate (R08575, EC 2.2.1.2). Catalysed by transaldolase: THMC_0302.
8) D-Erythrose 4-phosphate + D-Xylulose 5-phosphate <=> D-Fructose 6-phosphate + D-Glyceraldehyde 3-phosphate. D-Fructose 6-phosphate + D-Glyceraldehyde 3-phosphate <=> D-Erythrose 4-phosphate + D-Xylulose 5-phosphate (R01067, EC 2.2.1.1). Catalysed by transketolase: THMC_0976, THMC_0977, THMC_1806.
9) D-Fructose 6-phosphate <=> alpha-D-Glucose 6-phosphate. alpha-D-Glucose 6-phosphate <=> D-Fructose 6-phosphate (R13199, EC 5.3.1.9). Catalysed by glucose-6-phosphate isomerase: THMC_1412.
10) alpha-D-Glucose 6-phosphate <=> beta-D-Glucose 6-phosphate (R02739, EC 5.3.1.9). Catalysed by glucose-6-phosphate isomerase: THMC_1412.

Phosphate acetyltransferase-acetate kinase pathway, acetyl-CoA => acetate (module M00579, complete in this genome):
1) Acetyl-CoA <=> Acetyl phosphate. Acetyl-CoA + Orthophosphate <=> CoA + Acetyl phosphate (R00230, EC 2.3.1.8). Catalysed by phosphate acetyltransferase: THMC_1153; putative phosphotransacetylase: THMC_0383.
2) Acetyl phosphate <=> Acetate. ATP + Acetate <=> ADP + Acetyl phosphate (R00315, EC 2.7.2.1). Catalysed by acetate kinase: THMC_0281.

Reductive pentose phosphate cycle (Calvin cycle) (module M00165, partly present):
1) CO2 + D-Ribulose 1,5-bisphosphate <=> 3-Phospho-D-glycerate. Reaction R00024. No gene is listed for this step.
2) 3-Phospho-D-glycerate <=> 3-Phospho-D-glyceroyl phosphate. ATP + 3-Phospho-D-glycerate <=> ADP + 3-Phospho-D-glyceroyl phosphate (R01512, EC 2.7.2.3). Catalysed by phosphoglycerate kinase: THMC_0704.
3) 3-Phospho-D-glyceroyl phosphate <=> D-Glyceraldehyde 3-phosphate. D-Glyceraldehyde 3-phosphate + Orthophosphate + NAD+ <=> 3-Phospho-D-glyceroyl phosphate + NADH + H+ (R01061, EC 1.2.1.12). Catalysed by glyceraldehyde 3-phosphate dehydrogenase (phosphorylating): THMC_0703.
4) D-Glyceraldehyde 3-phosphate <=> Glycerone phosphate (R01015, EC 5.3.1.1). Catalysed by triosephosphate isomerase (TIM): THMC_0704.
5) D-Glyceraldehyde 3-phosphate + Glycerone phosphate <=> D-Fructose 1,6-bisphosphate. D-Fructose 1,6-bisphosphate <=> Glycerone phosphate + D-Glyceraldehyde 3-phosphate (R01068, EC 4.1.2.13). Catalysed by fructose-bisphosphate aldolase, class II: kbaY (THMC_0280).
6) D-Fructose 1,6-bisphosphate <=> D-Fructose 6-phosphate. Reaction R00762. No gene is listed for this step.
7) D-Fructose 6-phosphate + D-Glyceraldehyde 3-phosphate <=> D-Erythrose 4-phosphate + D-Xylulose 5-phosphate. Reaction R01067 (THMC_0976, THMC_0977, THMC_1806), as in step 8 of module M00004.
8) D-Erythrose 4-phosphate + Glycerone phosphate <=> Sedoheptulose 1,7-bisphosphate. Sedoheptulose 1,7-bisphosphate <=> Glycerone phosphate + D-Erythrose 4-phosphate (R01829, EC 4.1.2.13). Catalysed by fructose-bisphosphate aldolase, class II: kbaY.
9) From the product of step 7: D-Erythrose 4-phosphate + D-Fructose 6-phosphate <=> Sedoheptulose 7-phosphate + D-Glyceraldehyde 3-phosphate. Reaction R08575 (THMC_0302), as in step 7 of module M00004.
10) From the product of step 8: Sedoheptulose 1,7-bisphosphate <=> Sedoheptulose 7-phosphate. Reaction R01845. No gene is listed for this step.
11) Sedoheptulose 7-phosphate + D-Glyceraldehyde 3-phosphate <=> D-Ribose 5-phosphate + D-Xylulose 5-phosphate. Reaction R01641 (THMC_0976, THMC_0977, THMC_1806), as in step 6 of module M00004.
12) D-Ribose 5-phosphate <=> D-Ribulose 5-phosphate. Reaction R01056 (THMC_1102), as in step 5 of module M00004.
13) From the product of step 11: D-Xylulose 5-phosphate <=> D-Ribulose 5-phosphate. Reaction R01529 (THMC_1760), as in step 4 of module M00004.
14) D-Ribulose 5-phosphate <=> D-Ribulose 1,5-bisphosphate. Reaction R01523. No gene is listed for this step.

Semi-phosphorylative Entner-Doudoroff pathway, gluconate => glycerate-3P (module M00308, partly present):
1) D-Gluconic acid <=> 2-Dehydro-3-deoxy-D-gluconate. Reaction R01538. No gene is listed for this step.
2) 2-Dehydro-3-deoxy-D-gluconate <=> 2-Dehydro-3-deoxy-6-phospho-D-gluconate. ATP + 2-Dehydro-3-deoxy-D-gluconate <=> ADP + 2-Dehydro-3-deoxy-6-phospho-D-gluconate (R01541, EC 2.7.1.45). Catalysed by 2-dehydro-3-deoxygluconokinase: THMC_0063.
3) 2-Dehydro-3-deoxy-6-phospho-D-gluconate <=> D-Glyceraldehyde 3-phosphate + Pyruvate (R05605, EC 4.1.2.14). Catalysed by 2-dehydro-3-deoxyphosphogluconate aldolase / (4S)-4-hydroxy-2-oxoglutarate aldolase: THMC_0062.
4) D-Glyceraldehyde 3-phosphate <=> 3-Phospho-D-glyceroyl phosphate. Reaction R01061 (THMC_0703), as in step 3 of module M00165.
5) 3-Phospho-D-glyceroyl phosphate <=> 3-Phospho-D-glycerate. Reaction R01512 (THMC_0704), as in step 2 of module M00165.

Further reactions:
- Fumarate <=> (S)-Malate. (S)-Malate <=> Fumarate + H2O (R01082, EC 4.2.1.2). Catalysed by fumarate hydratase subunit alpha: THMC_0553; fumarate hydratase subunit beta: THMC_0554.
- Acetyl-CoA <=> Pyruvate. 2 Reduced ferredoxin + Acetyl-CoA + CO2 + 2 H+ <=> 2 Oxidized ferredoxin + Pyruvate + CoA (R01196, EC 1.2.7.1, 1.2.7.11). Catalysed by pyruvate ferredoxin oxidoreductase alpha subunit: porA (THMC_0013); pyruvate ferredoxin oxidoreductase beta subunit: THMC_0014; pyruvate ferredoxin oxidoreductase delta subunit: THMC_0012; pyruvate ferredoxin oxidoreductase gamma subunit: THMC_0011; 2-oxoglutarate/2-oxoacid ferredoxin oxidoreductase subunit alpha: THMC_0900, THMC_1189, THMC_1801; 2-oxoglutarate/2-oxoacid ferredoxin oxidoreductase subunit beta: THMC_0411, THMC_1190, THMC_1802.
- Pyruvate <=> Phosphoenolpyruvate. ATP + Pyruvate + Orthophosphate <=> AMP + Phosphoenolpyruvate + Diphosphate (R00206, EC 2.7.9.1). Catalysed by pyruvate, orthophosphate dikinase: THMC_0279.
- Succinyl-CoA <=> 2-Oxoglutarate. 2 Reduced ferredoxin + Succinyl-CoA + CO2 + 2 H+ <=> 2 Oxidized ferredoxin + 2-Oxoglutarate + CoA (R01197, EC 1.2.7.11, 1.2.7.3). Catalysed by 2-oxoglutarate/2-oxoacid ferredoxin oxidoreductase subunit alpha: THMC_0900, THMC_1189, THMC_1801; 2-oxoglutarate/2-oxoacid ferredoxin oxidoreductase subunit beta: THMC_0411, THMC_1190, THMC_1802; 2-oxoglutarate ferredoxin oxidoreductase subunit delta: THMC_0901, THMC_1800; 2-oxoglutarate ferredoxin oxidoreductase subunit gamma: THMC_0412, THMC_1803.
- 2-Oxoglutarate <=> Isocitrate. Isocitrate + NADP+ <=> 2-Oxoglutarate + CO2 + NADPH + H+ (R00267, EC 1.1.1.42). Catalysed by isocitrate dehydrogenase: THMC_1172.
- Oxaloacetate + Acetyl-CoA <=> Citrate. Citrate + CoA <=> Acetyl-CoA + H2O + Oxaloacetate (R00351, EC 2.3.3.5). Catalysed by 2-methylcitrate synthase: THMC_0297.
- Isocitrate <=> Oxalosuccinate. Isocitrate + NADP+ <=> Oxalosuccinate + NADPH + H+ (R01899, EC 1.1.1.42). Catalysed by isocitrate dehydrogenase: THMC_1172.
- Oxalosuccinate <=> 2-Oxoglutarate. Oxalosuccinate <=> 2-Oxoglutarate + CO2 (R00268, EC 1.1.1.42). Catalysed by isocitrate dehydrogenase: THMC_1172.
- 2-Oxoglutarate <=> L-Glutamate. L-Glutamate + NADP+ + H2O <=> 2-Oxoglutarate + Ammonia + NADPH + H+ (R00248, EC 1.4.1.13, 1.4.1.3). Catalysed by glutamate dehydrogenase (NAD(P)+): THMC_1037; glutamate synthase (NADPH) small chain: THMC_1243, THMC_1681.
- Glycine <=> L-Serine. 5,10-Methylenetetrahydrofolate + Glycine + H2O <=> Tetrahydrofolate + L-Serine (R00945, EC 2.1.2.1). Catalysed by glycine hydroxymethyltransferase: glyA (THMC_0736).
- D-Glycerate <=> 2-Phospho-D-glycerate. D-Glycerate + ATP <=> 2-Phospho-D-glycerate + ADP (R08572, EC 2.7.1.165). Catalysed by glycerate 2-kinase: THMC_1620.
- 2-Phospho-D-glycerate <=> Phosphoenolpyruvate. 2-Phospho-D-glycerate <=> Phosphoenolpyruvate + H2O (R00658, EC 4.2.1.11). Catalysed by enolase 1/2/3: eno (THMC_0899).
- CO2 <=> CO. CO + H2O + 2 Oxidized ferredoxin <=> CO2 + 2 Reduced ferredoxin + 2 H+ (R07157, EC 1.2.7.4). Catalysed by anaerobic carbon-monoxide dehydrogenase iron sulfur subunit: THMC_0401.
- Formate + Tetrahydrofolate <=> 10-Formyltetrahydrofolate. Tetrahydrofolate + Formate + ATP <=> ADP + Orthophosphate + 10-Formyltetrahydrofolate (R00943, EC 6.3.4.3). Catalysed by formate--tetrahydrofolate ligase: THMC_1810.
- 10-Formyltetrahydrofolate <=> 5,10-Methenyltetrahydrofolate. 5,10-Methenyltetrahydrofolate + H2O <=> 10-Formyltetrahydrofolate + H+ (R01655, EC 3.5.4.9). Catalysed by methylenetetrahydrofolate dehydrogenase (NADP+) / methenyltetrahydrofolate cyclohydrolase: THMC_1811.
- 5,10-Methenyltetrahydrofolate <=> 5,10-Methylenetetrahydrofolate. 5,10-Methylenetetrahydrofolate + NADP+ <=> 5,10-Methenyltetrahydrofolate + NADPH (R01220, EC 1.5.1.5). Catalysed by methylenetetrahydrofolate dehydrogenase (NADP+) / methenyltetrahydrofolate cyclohydrolase: THMC_1811.
- (2R)-O-Phospho-3-sulfolactate <=> (2R)-3-Sulfolactate. (2R)-O-Phospho-3-sulfolactate + H2O <=> (2R)-3-Sulfolactate + Orthophosphate (R05789, EC 3.1.3.71). Catalysed by 2-phosphosulfolactate phosphatase: THMC_0816.
- L-Aspartate <=> 4-Phospho-L-aspartate. ATP + L-Aspartate <=> ADP + 4-Phospho-L-aspartate (R00480, EC 2.7.2.4). Catalysed by aspartate kinase: THMC_1550; bifunctional aspartokinase / homoserine dehydrogenase 1: THMC_0560.
- 4-Phospho-L-aspartate <=> L-Aspartate 4-semialdehyde. L-Aspartate 4-semialdehyde + Orthophosphate + NADP+ <=> 4-Phospho-L-aspartate + NADPH + H+ (R02291, EC 1.2.1.11). Catalysed by aspartate-semialdehyde dehydrogenase: THMC_1555.
- L-Ribulose 5-phosphate <=> D-Xylulose 5-phosphate (R05850, EC 5.1.3.4). Catalysed by L-ribulose-5-phosphate 4-epimerase: THMC_0290.
- D-Galacturonate <=> D-Tagaturonate (R01983, EC 5.3.1.12). Catalysed by glucuronate isomerase: THMC_0060.
- D-Fructose 6-phosphate <=> D-Fructose 1,6-bisphosphate. ATP + D-Fructose 6-phosphate <=> ADP + D-Fructose 1,6-bisphosphate (R00756, EC 2.7.1.11). Catalysed by 6-phosphofructokinase 1: THMC_0216; ATP-dependent phosphofructokinase / diphosphate-dependent phosphofructokinase: THMC_0296.
- Pyruvate <=> Phosphoenolpyruvate. ATP + Pyruvate <=> ADP + Phosphoenolpyruvate (R00200, EC 2.7.1.40). Catalysed by pyruvate kinase: THMC_0215.
- Pyruvate <=> Acetyl-CoA. Pyruvate + CoA + NAD+ <=> Acetyl-CoA + CO2 + NADH + H+ (R00209, EC 1.2.1.104). Catalysed by dihydrolipoyl dehydrogenase: THMC_0388.
- L-Glutamate <=> L-Glutamine. 2 L-Glutamate + NADP+ <=> L-Glutamine + 2-Oxoglutarate + NADPH + H+ (R00114, EC 1.4.1.13). Catalysed by glutamate synthase (NADPH) small chain: THMC_1243, THMC_1681.
- L-Glutamate <=> 2-Oxoglutarate. L-Glutamate + NAD+ + H2O <=> 2-Oxoglutarate + Ammonia + NADH + H+ (R00243, EC 1.4.1.3). Catalysed by glutamate dehydrogenase (NAD(P)+): THMC_1037.
- 2-Oxoglutarate <=> Succinyl-CoA. 2-Oxoglutarate + CoA + NAD+ <=> Succinyl-CoA + CO2 + NADH + H+ (R08549, EC 1.2.1.105). Catalysed by dihydrolipoyl dehydrogenase: THMC_0388.
- L-Glutamate <=> L-Glutamyl-tRNA(Glu). tRNA(Glu) + L-Glutamate + ATP <=> L-Glutamyl-tRNA(Glu) + Diphosphate + AMP (R05578, EC 6.1.1.17). Catalysed by glutamyl-tRNA synthetase: THMC_1925.
- 3-Phospho-D-glycerate <=> 3-Phosphonooxypyruvate. 3-Phospho-D-glycerate + NAD+ <=> 3-Phosphonooxypyruvate + NADH + H+ (R01513, EC 1.1.1.95). Catalysed by D-3-phosphoglycerate dehydrogenase / 2-oxoglutarate reductase: THMC_0334.
- Glycerone phosphate <=> Methylglyoxal. Glycerone phosphate <=> Methylglyoxal + Orthophosphate (R01016, EC 4.2.3.3). Catalysed by methylglyoxal synthase: THMC_1210.
- D-Fructose 6-phosphate <=> D-Fructose 1,6-bisphosphate. Diphosphate + D-Fructose 6-phosphate <=> Orthophosphate + D-Fructose 1,6-bisphosphate (R00764, EC 2.7.1.90). Catalysed by ATP-dependent phosphofructokinase / diphosphate-dependent phosphofructokinase: THMC_0296.
- D-Ribose 5-phosphate <=> 5-Phospho-alpha-D-ribose 1-diphosphate. ATP + D-Ribose 5-phosphate <=> AMP + 5-Phospho-alpha-D-ribose 1-diphosphate (R01049, EC 2.7.6.1). Catalysed by ribose-phosphate pyrophosphokinase: THMC_1669.
- Glutaconyl-1-CoA <=> Crotonoyl-CoA. Glutaconyl-1-CoA <=> Crotonoyl-CoA + CO2 (R03028, EC 1.3.8.6, 7.2.4.5). Catalysed by carboxybiotin decarboxylase: THMC_0902; glutaconyl-CoA/methylmalonyl-CoA decarboxylase subunit gamma: THMC_0733; glutaconyl-CoA/methylmalonyl-CoA decarboxylase subunit delta: THMC_0732.
- L-Serine <=> O-Acetyl-L-serine. L-Serine + Acetyl-CoA <=> O-Acetyl-L-serine + CoA (R00586, EC 2.3.1.30). Catalysed by serine O-acetyltransferase: THMC_0681.
- Hydrogen sulfide + O-Acetyl-L-serine <=> Acetate + L-Cysteine. O-Acetyl-L-serine + Hydrogen sulfide <=> L-Cysteine + Acetate (R00897, EC 2.5.1.47). Catalysed by cysteine synthase: THMC_0680.
- L-Serine <=> 5,10-Methylenetetrahydromethanopterin. L-Serine + 5,6,7,8-Tetrahydromethanopterin <=> 5,10-Methylenetetrahydromethanopterin + Glycine + H2O (R09099, EC 2.1.2.1). Catalysed by glycine hydroxymethyltransferase: glyA.
- 2-Phospho-D-glycerate <=> 3-Phospho-D-glycerate (R01518, EC 5.4.2.12). Catalysed by 2,3-bisphosphoglycerate-independent phosphoglycerate mutase: THMC_1818.
- alpha-D-Glucose 6-phosphate <=> beta-D-Fructose 6-phosphate (R02740, EC 5.3.1.9). Catalysed by glucose-6-phosphate isomerase: THMC_1412.
- D-Gluconic acid <=> 6-Phospho-D-gluconate. ATP + D-Gluconic acid <=> ADP + 6-Phospho-D-gluconate (R01737, EC 2.7.1.12). Catalysed by gluconokinase: THMC_0449.
- L-Aspartate 4-semialdehyde <=> (2S,4S)-4-Hydroxy-2,3,4,5-tetrahydrodipicolinate. L-Aspartate 4-semialdehyde + Pyruvate <=> (2S,4S)-4-Hydroxy-2,3,4,5-tetrahydrodipicolinate + H2O (R10147, EC 4.3.3.7). Catalysed by 4-hydroxy-tetrahydrodipicolinate synthase: THMC_1553.
- D-Tagaturonate <=> D-Fructuronate (R11624, EC 5.1.2.7). Catalysed by tagaturonate epimerase: THMC_0446.
- Ammonia <=> L-Glutamine. ATP + L-Glutamate + Ammonia <=> ADP + Orthophosphate + L-Glutamine (R00253, EC 6.3.1.2). Catalysed by glutamine synthetase: THMC_0966.
- Acrylic acid <=> Acrylamide. Acrylic acid + Ammonia <=> Acrylamide + H2O (R05551, EC 3.5.1.4). Catalysed by amidase: THMC_0115.
- 3'-Phosphoadenylyl sulfate <=> Adenylyl sulfate. 3'-Phosphoadenylyl sulfate + H2O <=> Adenylyl sulfate + Orthophosphate (R00508, EC 3.1.3.7). Catalysed by bifunctional oligoribonuclease and PAP phosphatase NrnA: THMC_1635.
- O-Phospho-L-serine <=> L-Serine. O-Phospho-L-serine + H2O <=> L-Serine + Orthophosphate (R00582, EC 3.1.3.3). Catalysed by phosphoserine phosphatase: THMC_1400.
- Ethanol <=> Acetaldehyde. Ethanol + NAD+ <=> Acetaldehyde + NADH + H+ (R00754, EC 1.1.1.1). Catalysed by alcohol dehydrogenase: THMC_0107, THMC_0942.
- D-Fructose 1-phosphate <=> Glycerone phosphate. D-Fructose 1-phosphate <=> Glycerone phosphate + D-Glyceraldehyde (R02568, EC 4.1.2.13). Catalysed by fructose-bisphosphate aldolase, class II: kbaY.
- alpha-D-Glucose <=> beta-D-Glucose (R01602, EC 5.1.3.3). Catalysed by aldose 1-epimerase: THMC_0289.
- beta-D-Glucose <=> beta-D-Glucose 6-phosphate. ATP + beta-D-Glucose <=> ADP + beta-D-Glucose 6-phosphate (R01600, EC 2.7.1.2). Catalysed by glucokinase: THMC_1501.
- alpha-D-Glucose <=> alpha-D-Glucose 6-phosphate. ATP + alpha-D-Glucose <=> ADP + alpha-D-Glucose 6-phosphate (R01786, EC 2.7.1.2). Catalysed by glucokinase: THMC_1501.
- myo-Inositol <=> 2,4,6/3,5-Pentahydroxycyclohexanone. myo-Inositol + NAD+ <=> 2,4,6/3,5-Pentahydroxycyclohexanone + NADH + H+ (R01183, EC 1.1.1.18). Catalysed by myo-inositol 2-dehydrogenase / D-chiro-inositol 1-dehydrogenase: THMC_0420.
- Benzoyl phosphate <=> Benzoate. Benzoyl phosphate + H2O <=> Benzoate + Orthophosphate (R01421, EC 3.6.1.7). Catalysed by acylphosphatase: THMC_1599.
- D-Glucuronate <=> D-Fructuronate (R01482, EC 5.3.1.12). Catalysed by glucuronate isomerase: THMC_0060.
- L-Homoserine <=> O-Phospho-L-homoserine. ATP + L-Homoserine <=> ADP + O-Phospho-L-homoserine (R01771, EC 2.7.1.39). Catalysed by homoserine kinase: THMC_0558.
- O-Phospho-L-homoserine <=> L-Threonine. O-Phospho-L-homoserine + H2O <=> L-Threonine + Orthophosphate (R01466, EC 4.2.3.1). Catalysed by threonine synthase: THMC_0559.
- L-Threonine <=> Glycine. L-Threonine <=> Glycine + Acetaldehyde (R00751, EC 4.1.2.48). Catalysed by threonine aldolase: THMC_1786.
- L-Homoserine <=> L-Aspartate 4-semialdehyde. L-Homoserine + NAD+ <=> L-Aspartate 4-semialdehyde + NADH + H+ (R01773, EC 1.1.1.3). Catalysed by bifunctional aspartokinase / homoserine dehydrogenase 1: THMC_0560.
- L-Homoserine <=> L-Aspartate 4-semialdehyde. L-Homoserine + NADP+ <=> L-Aspartate 4-semialdehyde + NADPH + H+ (R01775, EC 1.1.1.3). Catalysed by bifunctional aspartokinase / homoserine dehydrogenase 1: THMC_0560.
- L-Homoserine <=> O-Succinyl-L-homoserine. Succinyl-CoA + L-Homoserine <=> CoA + O-Succinyl-L-homoserine (R01777, EC 2.3.1.46). Catalysed by homoserine O-succinyltransferase/O-acetyltransferase: THMC_0903.
- Pectate <=> 4-(4-Deoxy-alpha-D-gluc-4-enuronosyl)-D-galacturonate. Pectate <=> 4-(4-Deoxy-alpha-D-gluc-4-enuronosyl)-D-galacturonate + Pectate (R02361, EC 4.2.2.2). Catalysed by pectate lyase: THMC_0439.
- L-Rhamnose <=> L-Rhamnulose (R02437, EC 5.3.1.14). Catalysed by L-rhamnose isomerase / sugar isomerase: THMC_1093.
- L-Rhamnulose <=> L-Rhamnulose 1-phosphate. ATP + L-Rhamnulose <=> ADP + L-Rhamnulose 1-phosphate (R03014, EC 2.7.1.5). Catalysed by rhamnulokinase: THMC_1095.
- L-Rhamnulose 1-phosphate <=> (S)-Lactaldehyde + Glycerone phosphate. L-Rhamnulose 1-phosphate <=> Glycerone phosphate + (S)-Lactaldehyde (R02263, EC 4.1.2.19). Catalysed by rhamnulose-1-phosphate aldolase: THMC_1094.
- (S)-Lactate <=> Pyruvate. (S)-Lactate + NAD+ <=> Pyruvate + NADH + H+ (R00703, EC 1.1.1.27). Catalysed by L-lactate dehydrogenase: THMC_1917.
- D-Mannonate <=> D-Fructuronate. D-Mannonate + NAD+ <=> D-Fructuronate + NADH + H+ (R02454, EC 1.1.1.57). Catalysed by fructuronate reductase: THMC_0064.
- N-Succinyl-LL-2,6-diaminoheptanedioate <=> LL-2,6-Diaminoheptanedioate. N-Succinyl-LL-2,6-diaminoheptanedioate + H2O <=> Succinate + LL-2,6-Diaminoheptanedioate (R02734, EC 3.5.1.18). Catalysed by succinyl-diaminopimelate desuccinylase: THMC_1707.
- LL-2,6-Diaminoheptanedioate <=> meso-2,6-Diaminoheptanedioate (R02735, EC 5.1.1.7). Catalysed by diaminopimelate epimerase: THMC_1554.
- meso-2,6-Diaminoheptanedioate <=> L-Lysine. meso-2,6-Diaminoheptanedioate <=> L-Lysine + CO2 (R00451, EC 4.1.1.20). Catalysed by diaminopimelate decarboxylase: THMC_1549.
- L-Fucose <=> L-Fuculose (R03163, EC 5.3.1.25, 5.3.1.3). Catalysed by L-fucose/D-arabinose isomerase: THMC_0314.
- D-Allose 6-phosphate <=> D-Allulose 6-phosphate (R09030, EC 5.3.1.6). Catalysed by ribose 5-phosphate isomerase B: THMC_1102.
- 2,3,4,5-Tetrahydrodipicolinate <=> (2S,4S)-4-Hydroxy-2,3,4,5-tetrahydrodipicolinate. 2,3,4,5-Tetrahydrodipicolinate + NAD+ + H2O <=> (2S,4S)-4-Hydroxy-2,3,4,5-tetrahydrodipicolinate + NADH + H+ (R04198, EC 1.17.1.8). Catalysed by 4-hydroxy-tetrahydrodipicolinate reductase: THMC_1552.
- 2,3,4,5-Tetrahydrodipicolinate <=> (2S,4S)-4-Hydroxy-2,3,4,5-tetrahydrodipicolinate. 2,3,4,5-Tetrahydrodipicolinate + NADP+ + H2O <=> (2S,4S)-4-Hydroxy-2,3,4,5-tetrahydrodipicolinate + NADPH + H+ (R04199, EC 1.17.1.8). Catalysed by 4-hydroxy-tetrahydrodipicolinate reductase: THMC_1552.
- N-Succinyl-LL-2,6-diaminoheptanedioate <=> N-Succinyl-2-L-amino-6-oxoheptanedioate. N-Succinyl-LL-2,6-diaminoheptanedioate + 2-Oxoglutarate <=> N-Succinyl-2-L-amino-6-oxoheptanedioate + L-Glutamate (R04475, EC 2.6.1.17). Catalysed by acetylornithine/N-succinyldiaminopimelate aminotransferase: THMC_1829.
- trans-3-Chloro-2-propene-1-ol <=> trans-3-Chloroallyl aldehyde. trans-3-Chloro-2-propene-1-ol + NAD+ <=> trans-3-Chloroallyl aldehyde + NADH + H+ (R05233, EC 1.1.1.1). Catalysed by alcohol dehydrogenase: THMC_0107, THMC_0942.
- cis-3-Chloro-2-propene-1-ol <=> cis-3-Chloroallyl aldehyde. cis-3-Chloro-2-propene-1-ol + NAD+ <=> cis-3-Chloroallyl aldehyde + NADH + H+ (R05234, EC 1.1.1.1). Catalysed by alcohol dehydrogenase: THMC_0107, THMC_0942.
- D-Mannonate <=> 2-Dehydro-3-deoxy-D-gluconate. D-Mannonate <=> 2-Dehydro-3-deoxy-D-gluconate + H2O (R05606, EC 4.2.1.8). Catalysed by mannonate dehydratase: THMC_0065.
- 1-Hydroxymethylnaphthalene <=> 1-Naphthaldehyde. 1-Hydroxymethylnaphthalene + NAD+ <=> 1-Naphthaldehyde + NADH + H+ (R06917, EC 1.1.1.1). Catalysed by alcohol dehydrogenase: THMC_0107, THMC_0942.
- (2-Naphthyl)methanol <=> 2-Naphthaldehyde. (2-Naphthyl)methanol + NAD+ <=> 2-Naphthaldehyde + NADH + H+ (R06927, EC 1.1.1.1). Catalysed by alcohol dehydrogenase: THMC_0107, THMC_0942.
- 2-Phenylacetamide <=> Phenylacetic acid. 2-Phenylacetamide + H2O <=> Phenylacetic acid + Ammonia (R02540, EC 3.5.1.4). Catalysed by amidase: THMC_0115.
- Benzamide <=> Benzoate. Benzamide + H2O <=> Benzoate + Ammonia (R05590, EC 3.5.1.4). Catalysed by amidase: THMC_0115.
- 2,4-Diamino-6-nitrotoluene <=> 2,4-Diamino-6-hydroxylaminotoluene (R08034, EC 1.2.7.1). Catalysed by pyruvate ferredoxin oxidoreductase alpha subunit: porA; pyruvate ferredoxin oxidoreductase beta subunit: THMC_0014; pyruvate ferredoxin oxidoreductase delta subunit: THMC_0012; pyruvate ferredoxin oxidoreductase gamma subunit: THMC_0011; anaerobic carbon-monoxide dehydrogenase iron sulfur subunit: THMC_0401.
- 1D-chiro-Inositol <=> 1-Keto-D-chiro-inositol. 1D-chiro-Inositol + NAD+ <=> 1-Keto-D-chiro-inositol + NADH + H+ (R09951, EC 1.1.1.369). Catalysed by myo-inositol 2-dehydrogenase / D-chiro-inositol 1-dehydrogenase: THMC_0420.

Modules complete in this genome:
- Pentose phosphate pathway (Pentose phosphate cycle) (M00004)
- Pentose phosphate pathway, oxidative phase, glucose-6P => ribulose-5P (M00006)
- Pentose phosphate pathway, non-oxidative phase, fructose-6P => ribose-5P (M00007)
- Phosphate acetyltransferase-acetate kinase pathway, acetyl-CoA => acetate (M00579)

Related pathways:
- Glycolysis / Gluconeogenesis; Citrate cycle (TCA cycle); Pentose phosphate pathway; Pentose and glucuronate interconversions; Fructose and mannose metabolism; Ascorbate and aldarate metabolism; Purine metabolism; Glycine, serine and threonine metabolism; Lysine biosynthesis; Tyrosine metabolism; Phenylalanine metabolism; Inositol phosphate metabolism; Pyruvate metabolism; Chloroalkane and chloroalkene degradation; Naphthalene degradation; Aminobenzoate degradation; Glyoxylate and dicarboxylate metabolism; Nitrotoluene degradation; Styrene degradation; Methane metabolism; Carbon fixation by Calvin cycle; Other carbon fixation pathways; Vitamin B6 metabolism; Nicotinate and nicotinamide metabolism; Nitrogen metabolism; Sulfur metabolism
